Reactions with no subsystem in an organism or community that the file does not name (part 1 of 3)
Subsystem of Core_model_1_0_0_alpha (Subasree514/Flux_Simulations), a genome-scale metabolic model of an organism or community that the file does not name. It holds 611 reactions.

- 10-FORMYL-THF [plastid] <=> 10-FORMYL-THF [cytoplasm]. 10_FORMYL_THF_pc, no gene assigned.
- 2K-ADIPATE [mitochondrion] <=> 2K-ADIPATE [cytoplasm]. 2K-ADIPATE_mc, no gene assigned.
- 2-KETOGLUTARATE [peroxisome] <=> 2-KETOGLUTARATE [cytoplasm]. 2_KETOGLUTARATE_xc, no gene assigned.
- H+ [cytoplasm] + 2-KETOGLUTARATE [mitochondrion] + CIS-ACONITATE [cytoplasm] <=> 2-KETOGLUTARATE [cytoplasm] + H+ [mitochondrion] + CIS-ACONITATE [mitochondrion]. 2KG_ACONITATE_mc, no gene assigned.
- H+ [cytoplasm] + 2-KETOGLUTARATE [mitochondrion] + Citrate [cytoplasm] <=> 2-KETOGLUTARATE [cytoplasm] + H+ [mitochondrion] + Citrate [mitochondrion]. 2KG_CIT_mc, no gene assigned.
- H+ [cytoplasm] + THREO-DS-ISO-CITRATE [cytoplasm] + 2-KETOGLUTARATE [mitochondrion] <=> 2-KETOGLUTARATE [cytoplasm] + H+ [mitochondrion] + THREO-DS-ISO-CITRATE [mitochondrion]. 2KG_ISOCITRATE_mc, no gene assigned.
- L-Malate [cytoplasm] + 2-KETOGLUTARATE [mitochondrion] <=> 2-KETOGLUTARATE [cytoplasm] + L-Malate [mitochondrion]. 2KG_MAL_mc, no gene assigned.
- L-Malate [cytoplasm] + 2-KETOGLUTARATE [plastid] <=> L-Malate [plastid] + 2-KETOGLUTARATE [cytoplasm]. 2KG_MAL_pc, no gene assigned.
- OXALACETIC_ACID [cytoplasm] + 2-KETOGLUTARATE [mitochondrion] <=> 2-KETOGLUTARATE [cytoplasm] + OXALACETIC_ACID [mitochondrion]. 2KG_OAA_mc, no gene assigned.
- 2-KETOGLUTARATE [mitochondrion] + Succinate [cytoplasm] <=> Succinate [mitochondrion] + 2-KETOGLUTARATE [cytoplasm]. 2KG_SUC_mc, no gene assigned.
- Succinate [cytoplasm] + L-Malate [mitochondrion] <=> L-Malate [cytoplasm] + Succinate [mitochondrion]. MAL_SUC_mc, no gene assigned.
- 0.108684 pMET [cytoplasm] + 0.244231 pASP [cytoplasm] + 0.0787758 pHIS [cytoplasm] + 0.164931 pILE [cytoplasm] + 0.206566 pTHR [cytoplasm] + 0.364526 pSER [cytoplasm] + 0.359404 pLEU [cytoplasm] + 0.312042 pVAL [cytoplasm] + 0.206566 pGLY [cytoplasm] + 0.237379 pPHE [cytoplasm] + 0.29439 pGLU [cytoplasm] + 0.45611 pALA [cytoplasm] + 0.248709 pARG [cytoplasm] + 0.256442 pLYS [cytoplasm] + 0.244231 pASN [cytoplasm] + 0.29439 pGLN [cytoplasm] + 0.165404 pTYR [cytoplasm] + 0.88 CAII [vacuole] + 5.24035 CELLULOSE [cytoplasm] + 0.771152 Palmitate [cytoplasm] + 0.352527 GLYCEROL-3P [cytoplasm] + 1.8 KI [vacuole] + 0.58 MGII [vacuole] + 0.737378 STARCH [plastid] + 1.13494 XYLAN [cytoplasm] + 0.455158 L-ALPHA-ALANINE [cytoplasm] + 0.0936481 L-ASPARTATE [cytoplasm] + 0.263721 Citrate [cytoplasm] + 0.00569181 Fumarate [cytoplasm] + 0.0963597 4-AMINO-BUTYRATE [cytoplasm] + 0.348854 L-Glutamine [cytoplasm] + 0.317162 L-Glutamate [cytoplasm] + 0.429659 L-Malate [cytoplasm] + 0.140571 Sucrose [cytoplasm] + 0.066457 Succinate [cytoplasm] =>. AraCoreBiomass, no gene assigned.
- L-Glutamate [plastid] + L-Malate [cytoplasm] <=> L-Malate [plastid] + L-Glutamate [cytoplasm]. GLT_MAL_pc, no gene assigned.
- L-Glutamate [cytoplasm] + L-Glutamine [mitochondrion] <=> L-Glutamine [cytoplasm] + L-Glutamate [mitochondrion]. GLN_GLU_mc, no gene assigned.
- L-Glutamine [plastid] + L-Glutamate [cytoplasm] <=> L-Glutamine [cytoplasm] + L-Glutamate [plastid]. GLN_GLU_pc, no gene assigned.
- H+ [vacuole] + L-Glutamine [cytoplasm] => H+ [cytoplasm] + L-Glutamine [vacuole]. GLN_PROTON_vc, no gene assigned.
- H+ [vacuole] + L-Glutamine [vacuole] => L-Glutamine [cytoplasm] + H+ [cytoplasm]. GLN_PROTON_rev_vc, no gene assigned.
- 0.0060198 L-ASPARTATE [cytoplasm] + 0.0039604 L-Serine [cytoplasm] + 0.00041867 L-Histidine [cytoplasm] + 0.00277228 L-Valine [cytoplasm] + 0.0240792 L-Glutamine [cytoplasm] + 0.0693069 beta-D-Glucose [cytoplasm] + 0.00041867 L-Cysteine [cytoplasm] + 0.00041867 L-Tryptophan [cytoplasm] + 0.00388119 L-ALPHA-ALANINE [cytoplasm] + 0.00041867 L-Arginine [cytoplasm] + 0.0124356 L-Glutamate [cytoplasm] + 0.00174257 L-Isoleucine [cytoplasm] + 0.00570297 L-Phenylalanine [cytoplasm] + 0.00221782 L-Lysine [cytoplasm] + 0.00041867 L-Tyrosine [cytoplasm] + 0.00689109 L-Threonine [cytoplasm] + 0.960396 H+ [extracellular] + 0.00041867 L-Proline [cytoplasm] + 0.000712871 Glycine [cytoplasm] + 0.00150495 L-Asparagine [cytoplasm] + 0.00041867 L-Methionine [cytoplasm] + 0.00205941 L-Leucine [cytoplasm] + 0.0792079 FRU [cytoplasm] + 0.00229703 4-AMINO-BUTYRATE [cytoplasm] + 0.732673 Sucrose [cytoplasm] => 0.960396 H+ [cytoplasm]. Phloem output, no gene assigned.
- L-Glutamate + ACETYL-COA => H+ + ACETYL-GLU + CO-A in the plastid. Probable amino-acid acetyltransferase NAGS2, chloroplastic (EC 2.3.1.1), no gene assigned. Closed in the default model.
- L-Glutamate [cytoplasm] + L-ASPARTATE [mitochondrion] <=> L-ASPARTATE [cytoplasm] + L-Glutamate [mitochondrion]. L_ASPARTATE_GLU_mc, no gene assigned.
- L-Proline [mitochondrion] + L-Glutamate [cytoplasm] <=> L-Glutamate [mitochondrion] + L-Proline [cytoplasm]. PRO_GLU_mc, no gene assigned.
- N-acetyl-L-glutamate-5-semialdehyde + L-Glutamate <=> N(2)-Acetyl-L-Ornithine + 2-KETOGLUTARATE in the mitochondrion. Acetylornithine aminotransferase, Mitochondrial (EC 2.6.1.11), no gene assigned.
- L-Glutamate + N(2)-Acetyl-L-Ornithine => ACETYL-GLU + L-ORNITHINE in the mitochondrion. glutamate N-acetyltransferase, Mitochondria (EC 2.3.1.35), no gene assigned.
- L-Arginine [mitochondrion] + L-ORNITHINE [cytoplasm] <=> L-ORNITHINE [mitochondrion] + L-Arginine [cytoplasm]. ARG_ORNITHINE_mc, no gene assigned.
- L-Arginine [mitochondrion] + L-CITRULLINE [cytoplasm] <=> L-CITRULLINE [mitochondrion] + L-Arginine [cytoplasm]. ARG_CITRULLINE_mc, no gene assigned.
- L-Histidine [cytoplasm] + L-Arginine [mitochondrion] <=> L-Histidine [mitochondrion] + L-Arginine [cytoplasm]. ARG_HIS_mc, no gene assigned.
- L-Arginine [mitochondrion] + L-Lysine [cytoplasm] <=> L-Arginine [cytoplasm] + L-Lysine [mitochondrion]. ARG_LYS_mc, no gene assigned.
- H+ [vacuole] + L-Arginine [cytoplasm] => H+ [cytoplasm] + L-Arginine [vacuole]. ARG_PROTON_vc, no gene assigned.
- H+ [vacuole] + L-Arginine [vacuole] => H+ [cytoplasm] + L-Arginine [cytoplasm]. ARG_PROTON_rev_vc, no gene assigned.
- L-Arginine [mitochondrion] <=> L-Arginine [cytoplasm]. ARG_mc, no gene assigned.
- L-Arginine [plastid] <=> L-Arginine [cytoplasm]. ARG_pc, no gene assigned.
- L-ORNITHINE [cytoplasm] + L-Lysine [mitochondrion] <=> L-ORNITHINE [mitochondrion] + L-Lysine [cytoplasm]. LYS_ORNITHINE_mc, no gene assigned.
- H+ [vacuole] + L-Lysine [cytoplasm] => L-Lysine [vacuole] + H+ [cytoplasm]. LYS_PROTON_vc, no gene assigned.
- H+ [vacuole] + L-Lysine [vacuole] => L-Lysine [cytoplasm] + H+ [cytoplasm]. LYS_PROTON_rev_vc, no gene assigned.
- L-Lysine [plastid] <=> L-Lysine [cytoplasm]. LYS_pc, no gene assigned.
- L-ORNITHINE [cytoplasm] + L-Histidine [mitochondrion] <=> L-Histidine [cytoplasm] + L-ORNITHINE [mitochondrion]. HIS_ORNITHINE_mc, no gene assigned.
- L-Histidine [mitochondrion] + L-CITRULLINE [cytoplasm] <=> L-CITRULLINE [mitochondrion] + L-Histidine [cytoplasm]. HIS_CITRULLINE_mc, no gene assigned.
- L-Histidine [cytoplasm] + H+ [vacuole] => L-Histidine [vacuole] + H+ [cytoplasm]. HIS_PROTON_vc, no gene assigned.
- H+ [vacuole] + L-Histidine [vacuole] => L-Histidine [cytoplasm] + H+ [cytoplasm]. HIS_PROTON_rev_vc, no gene assigned.
- L-Histidine [plastid] <=> L-Histidine [cytoplasm]. HIS_pc, no gene assigned.
- L-ORNITHINE [mitochondrion] + L-CITRULLINE [cytoplasm] <=> L-ORNITHINE [cytoplasm] + L-CITRULLINE [mitochondrion]. ORNITHINE_CITRULLINE_mc, no gene assigned.
- L-ORNITHINE [plastid] + L-CITRULLINE [cytoplasm] <=> L-ORNITHINE [cytoplasm] + L-CITRULLINE [plastid]. ORNITHINE_CITRULLINE_pc, no gene assigned.
- L-CITRULLINE [plastid] <=> L-CITRULLINE [cytoplasm]. L_CITRULLINE_pc, no gene assigned.
- H+ [vacuole] + L-Proline [cytoplasm] => H+ [cytoplasm] + L-Proline [vacuole]. PRO_PROTON_vc, no gene assigned.
- H+ [vacuole] + L-Proline [vacuole] => H+ [cytoplasm] + L-Proline [cytoplasm]. PRO_PROTON_rev_vc, no gene assigned.
- L-Proline [mitochondrion] <=> L-Proline [cytoplasm]. PRO_mc, no gene assigned.
- L-ASPARTATE [cytoplasm] + H+ [vacuole] => L-ASPARTATE [vacuole] + H+ [cytoplasm]. L_ASPARTATE_PROTON_vc, no gene assigned.
- H+ [vacuole] + L-ASPARTATE [vacuole] => L-ASPARTATE [cytoplasm] + H+ [cytoplasm]. L_ASPARTATE_PROTON_rev_vc, no gene assigned.
- L-ASPARTATE [plastid] <=> L-ASPARTATE [cytoplasm]. L_ASPARTATE_pc, no gene assigned.
- L-ASPARTATE [peroxisome] <=> L-ASPARTATE [cytoplasm]. L_ASPARTATE_xc, no gene assigned.
- H+ [vacuole] + L-Glutamate [cytoplasm] => H+ [cytoplasm] + L-Glutamate [vacuole]. GLT_PROTON_vc, no gene assigned.
- H+ [vacuole] + L-Glutamate [vacuole] => L-Glutamate [cytoplasm] + H+ [cytoplasm]. GLT_PROTON_rev_vc, no gene assigned.
- L-Glutamate [peroxisome] <=> L-Glutamate [cytoplasm]. GLT_xc, no gene assigned.
- L-Malate [cytoplasm] + OXALACETIC_ACID [plastid] <=> L-Malate [plastid] + OXALACETIC_ACID [cytoplasm]. OAA_MAL_pc, no gene assigned.
- H+ [cytoplasm] + OXALACETIC_ACID [mitochondrion] + CIS-ACONITATE [cytoplasm] <=> OXALACETIC_ACID [cytoplasm] + H+ [mitochondrion] + CIS-ACONITATE [mitochondrion]. OAA_ACONITATE_mc, no gene assigned.
- CIS-ACONITATE [cytoplasm] + Citrate [mitochondrion] <=> Citrate [cytoplasm] + CIS-ACONITATE [mitochondrion]. CIT_ACONITATE_mc, no gene assigned.
- CIS-ACONITATE [cytoplasm] + THREO-DS-ISO-CITRATE [mitochondrion] <=> THREO-DS-ISO-CITRATE [cytoplasm] + CIS-ACONITATE [mitochondrion]. ISOCITRATE_ACONITATE_mc, no gene assigned.
- H+ [cytoplasm] + L-Malate [mitochondrion] + CIS-ACONITATE [cytoplasm] <=> L-Malate [cytoplasm] + H+ [mitochondrion] + CIS-ACONITATE [mitochondrion]. MAL_ACONITATE_mc, no gene assigned.
- H+ [cytoplasm] + CIS-ACONITATE [cytoplasm] + Succinate [mitochondrion] <=> H+ [mitochondrion] + CIS-ACONITATE [mitochondrion] + Succinate [cytoplasm]. SUC_ACONITATE_mc, no gene assigned.
- OXALACETIC_ACID [mitochondrion] + Succinate [cytoplasm] <=> Succinate [mitochondrion] + OXALACETIC_ACID [cytoplasm]. OAA_SUC_mc, no gene assigned.
- OXALACETIC_ACID [mitochondrion] + H+ [cytoplasm] + Citrate [cytoplasm] <=> H+ [mitochondrion] + Citrate [mitochondrion] + OXALACETIC_ACID [cytoplasm]. OAA_CIT_mc, no gene assigned.
- THREO-DS-ISO-CITRATE [cytoplasm] + Citrate [mitochondrion] <=> THREO-DS-ISO-CITRATE [mitochondrion] + Citrate [cytoplasm]. CIT_ISOCITRATE_mc, no gene assigned.
- Citrate [cytoplasm] => Citrate [vacuole]. CIT_PROTON_vc, no gene assigned.
- 2 H+ [vacuole] + Citrate [vacuole] => 2 H+ [cytoplasm] + Citrate [cytoplasm]. CIT_PROTON_rev_vc, no gene assigned.
- Citrate [peroxisome] <=> Citrate [cytoplasm]. CIT_xc, no gene assigned.
- H+ [cytoplasm] + Citrate [cytoplasm] + L-Malate [mitochondrion] <=> L-Malate [cytoplasm] + Citrate [mitochondrion] + H+ [mitochondrion]. MAL_CIT_mc, no gene assigned.
- Succinate [mitochondrion] + Citrate [cytoplasm] + H+ [cytoplasm] <=> H+ [mitochondrion] + Citrate [mitochondrion] + Succinate [cytoplasm]. SUC_CIT_mc, no gene assigned.
- Succinate [mitochondrion] + Fumarate [cytoplasm] <=> Succinate [cytoplasm] + Fumarate [mitochondrion]. SUC_FUM_mc, no gene assigned.
- H+ [cytoplasm] + THREO-DS-ISO-CITRATE [cytoplasm] + Succinate [mitochondrion] <=> H+ [mitochondrion] + THREO-DS-ISO-CITRATE [mitochondrion] + Succinate [cytoplasm]. SUC_ISOCITRATE_mc, no gene assigned.
- Pi [cytoplasm] + Succinate [mitochondrion] <=> Pi [mitochondrion] + Succinate [cytoplasm]. SUC_Pi_mc, no gene assigned.
- Succinate [mitochondrion] + Sulfate [cytoplasm] <=> Succinate [cytoplasm] + Sulfate [mitochondrion]. SUC_SO4_mc, no gene assigned.
- Succinate [peroxisome] <=> Succinate [cytoplasm]. SUC_xc, no gene assigned.
- L-Malate [mitochondrion] + Sulfate [cytoplasm] <=> Sulfate [mitochondrion] + L-Malate [cytoplasm]. MAL_SO4_mc, no gene assigned.
- L-Malate [cytoplasm] + Citrate [vacuole] => Citrate [cytoplasm] + L-Malate [vacuole]. MAL CIT reverse vc, no gene assigned.
- L-Malate [vacuole] + Citrate [cytoplasm] => L-Malate [cytoplasm] + Citrate [vacuole]. MAL_CIT_vc, no gene assigned.
- H+ [cytoplasm] + THREO-DS-ISO-CITRATE [cytoplasm] + L-Malate [mitochondrion] <=> L-Malate [cytoplasm] + H+ [mitochondrion] + THREO-DS-ISO-CITRATE [mitochondrion]. MAL_ISOCITRATE_mc, no gene assigned.
- L-Malate [cytoplasm] => L-Malate [vacuole]. MAL_PROTON_vc, no gene assigned.
- H+ [vacuole] + L-Malate [vacuole] => L-Malate [cytoplasm] + H+ [cytoplasm]. MAL_PROTON_rev_vc, no gene assigned.
- Pi [cytoplasm] + L-Malate [mitochondrion] <=> L-Malate [cytoplasm] + Pi [mitochondrion]. MAL_Pi_mc, no gene assigned.
- L-Malate [peroxisome] <=> L-Malate [cytoplasm]. MAL_xc, no gene assigned.
- OXALACETIC_ACID [mitochondrion] + L-Malate [cytoplasm] <=> OXALACETIC_ACID [cytoplasm] + L-Malate [mitochondrion]. OAA_MAL_mc, no gene assigned.
- OXALACETIC_ACID [mitochondrion] + H+ [cytoplasm] + THREO-DS-ISO-CITRATE [cytoplasm] <=> H+ [mitochondrion] + THREO-DS-ISO-CITRATE [mitochondrion] + OXALACETIC_ACID [cytoplasm]. OAA_ISOCITRATE_mc, no gene assigned.
- OXALACETIC_ACID [mitochondrion] + Pi [cytoplasm] <=> Pi [mitochondrion] + OXALACETIC_ACID [cytoplasm]. OAA_Pi_mc, no gene assigned.
- OXALACETIC_ACID [mitochondrion] + Sulfate [cytoplasm] <=> Sulfate [mitochondrion] + OXALACETIC_ACID [cytoplasm]. OAA_SO4_mc, no gene assigned.
- OXALACETIC_ACID [peroxisome] <=> OXALACETIC_ACID [cytoplasm]. OAA_xc, no gene assigned.
- THREO-DS-ISO-CITRATE [peroxisome] <=> THREO-DS-ISO-CITRATE [cytoplasm]. THREO_DS_ISO_CITRATE_xc, no gene assigned.
- 2-METHYL-3-HYDROXY-BUTYRYL-COA [mitochondrion] <=> 2-METHYL-3-HYDROXY-BUTYRYL-COA [cytoplasm]. 2-METHYL-3-HYDROXY-BUTYRYL-COA_mc, no gene assigned.
- 2-METHYL-3-HYDROXY-BUTYRYL-COA [peroxisome] <=> 2-METHYL-3-HYDROXY-BUTYRYL-COA [cytoplasm]. 2-METHYL-3-HYDROXY-BUTYRYL-COA_xc, no gene assigned.
- 2-METHYL-ACETO-ACETYL-COA [mitochondrion] <=> 2-METHYL-ACETO-ACETYL-COA [cytoplasm]. 2-METHYL-ACETO-ACETYL-COA_mc, no gene assigned.
- 2-METHYL-ACETO-ACETYL-COA [peroxisome] <=> 2-METHYL-ACETO-ACETYL-COA [cytoplasm]. 2-METHYL-ACETO-ACETYL-COA_xc, no gene assigned.
- 3-HYDROXY-PROPIONATE [mitochondrion] <=> 3-HYDROXY-PROPIONATE [cytoplasm]. 3_HYDROXY_PROPIONATE_mc, no gene assigned.
- 3-HYDROXY-PROPIONATE [peroxisome] <=> 3-HYDROXY-PROPIONATE [cytoplasm]. 3_HYDROXY_PROPIONATE_xc, no gene assigned.
- 4-AMINO-BUTYRATE [mitochondrion] <=> 4-AMINO-BUTYRATE [cytoplasm]. 4_AMINO_BUTYRATE_mc, no gene assigned.
- H+ [vacuole] + 4-AMINO-BUTYRATE [cytoplasm] => 4-AMINO-BUTYRATE [vacuole] + H+ [cytoplasm]. 4_AMINO_BUTYRATE_PROTON_vc, no gene assigned.
- H+ [vacuole] + 4-AMINO-BUTYRATE [vacuole] => 4-AMINO-BUTYRATE [cytoplasm] + H+ [cytoplasm]. 4_AMINO_BUTYRATE_PROTON_rev_vc, no gene assigned.
- 5-METHYL-THF [plastid] <=> 5-METHYL-THF [cytoplasm]. 5_METHYL_THF_pc, no gene assigned.
- Acetaldehyde [mitochondrion] <=> Acetaldehyde [cytoplasm]. ACETALD_mc, no gene assigned.
- Acetate [peroxisome] <=> Acetate [cytoplasm]. ACET_xc, no gene assigned.
- Acetate [mitochondrion] <=> Acetate [cytoplasm]. ACET_mc, no gene assigned.
- Acetate [plastid] <=> Acetate [cytoplasm]. ACET_pc, no gene assigned.
- ADP [plastid] <=> ADP [cytoplasm]. ADP_pc, no gene assigned.
- AMP [peroxisome] + ATP [cytoplasm] <=> ATP [peroxisome] + AMP [cytoplasm]. AMP_ATP_xc, no gene assigned.
- AMP [plastid] <=> AMP [cytoplasm]. AMP_pc, no gene assigned.
- Pi [cytoplasm] + ATP [plastid] + ADP [cytoplasm] <=> Pi [plastid] + ATP [cytoplasm] + ADP [plastid]. ATP_ADP_Pi_pc, no gene assigned.
- ATP [mitochondrion] + ADP [cytoplasm] <=> ADP [mitochondrion] + ATP [cytoplasm]. ATP_ADP_mc, no gene assigned.
- ATP [mitochondrion] + AMP [cytoplasm] <=> ATP [cytoplasm] + AMP [mitochondrion]. ATP_AMP_mc, no gene assigned.
- ATP [plastid] <=> ATP [cytoplasm]. ATP_pc, no gene assigned.
- CARBON-DIOXIDE [extracellular] <=> CARBON-DIOXIDE [cytoplasm]. CO2_ec, no gene assigned.
- CARBON-DIOXIDE [mitochondrion] <=> CARBON-DIOXIDE [cytoplasm]. CO2_mc, no gene assigned.
- CARBON-DIOXIDE [plastid] <=> CARBON-DIOXIDE [cytoplasm]. CO2_pc, no gene assigned.
- CARBON-DIOXIDE [peroxisome] <=> CARBON-DIOXIDE [cytoplasm]. CO2_xc, no gene assigned.
- Peroxynitrite + CARBON-DIOXIDE => Nitrosoperoxycarbonate in the cytoplasm. Peroxynitrite:co2, no gene assigned.
- phytenate [plastid] <=> phytenate [cytoplasm]. Phytenate transport, no gene assigned.
- phytenate [peroxisome] <=> phytenate [cytoplasm]. Phytenate transport, no gene assigned.
- CAII [extracellular] => CAII [cytoplasm]. Ca_ec, no gene assigned.
- 3 H+ [vacuole] + CAII [cytoplasm] => 3 H+ [cytoplasm] + CAII [vacuole]. CA2_rev_vc, no gene assigned.
- DIHYDROXY-ACETONE-PHOSPHATE [plastid] + Pi [cytoplasm] <=> DIHYDROXY-ACETONE-PHOSPHATE [cytoplasm] + Pi [plastid]. DHAP_Pi_pc, no gene assigned.
- 3-Phosphoglycerate [cytoplasm] + DIHYDROXY-ACETONE-PHOSPHATE [plastid] <=> 3-Phosphoglycerate [plastid] + DIHYDROXY-ACETONE-PHOSPHATE [cytoplasm]. DHAP_3PGA_pc, no gene assigned.
- Pi [cytoplasm] + 3-Phosphoglycerate [plastid] <=> 3-Phosphoglycerate [cytoplasm] + Pi [plastid]. 3PGA_Pi_pc, no gene assigned.
- Glyceraldehyde3-phosphate [plastid] + 3-Phosphoglycerate [cytoplasm] <=> 3-Phosphoglycerate [plastid] + Glyceraldehyde3-phosphate [cytoplasm]. GAP_3PGA_pc, no gene assigned.
- Glyceraldehyde3-phosphate [plastid] + Pi [cytoplasm] <=> Pi [plastid] + Glyceraldehyde3-phosphate [cytoplasm]. GAP_Pi_pc, no gene assigned.
- 1,2-Diacyl-sn-glycerol [plastid] <=> 1,2-Diacyl-sn-glycerol [endoplasmic reticulum]. DIACYLGLYCEROL_pr, no gene assigned.
- dTMP [mitochondrion] <=> dTMP [cytoplasm]. dTMP_mc, no gene assigned.
- dUMP [mitochondrion] <=> dUMP [cytoplasm]. dUMP_mc, no gene assigned.
- dUMP [plastid] <=> dUMP [cytoplasm]. dUMP_pc, no gene assigned.
- Formate [mitochondrion] <=> Formate [cytoplasm]. FORMATE_mc, no gene assigned.
- Formate [plastid] <=> Formate [cytoplasm]. FORMATE_pc, no gene assigned.
- Fumarate [plastid] <=> Fumarate [cytoplasm]. FUM_pc, no gene assigned.
- 2 H+ [vacuole] + Fumarate [cytoplasm] <=> 2 H+ [cytoplasm] + Fumarate [vacuole]. FUM_PROTON_vc, no gene assigned.
- Fatty-Acids [plastid] <=> Fatty-Acids [cytoplasm]. Fatty_Acids_pc, no gene assigned.
- GLC-6-P [plastid] + Pi [cytoplasm] <=> GLC-6-P [cytoplasm] + Pi [plastid]. G6P_Pi_pc, no gene assigned.
- beta-D-Glucose [plastid] <=> beta-D-Glucose [cytoplasm]. GLC_pc, no gene assigned.
- H+ [vacuole] + beta-D-Glucose [cytoplasm] => beta-D-Glucose [vacuole] + H+ [cytoplasm]. GLC_PROTON_rev_vc, no gene assigned.
- beta-D-Glucose [vacuole] => beta-D-Glucose [cytoplasm]. GLC_vc, no gene assigned.
- beta-D-Glucose [cytoplasm] => beta-D-Glucose [extracellular]. Glucose transport, no gene assigned.
- H+ [extracellular] + beta-D-Glucose [extracellular] => beta-D-Glucose [cytoplasm] + H+ [cytoplasm]. GLC_ec, no gene assigned.
- CO-A [cytoplasm] + GLUTACONYL-COA [mitochondrion] <=> GLUTACONYL-COA [cytoplasm] + CO-A [mitochondrion]. GLUTACONYL_COA_mc, no gene assigned.
- GLUTACONYL-COA [peroxisome] + CO-A [cytoplasm] <=> CO-A [peroxisome] + GLUTACONYL-COA [cytoplasm]. GLUTACONYL_COA_xc, no gene assigned.
- GLYCEROL-3P [mitochondrion] <=> GLYCEROL-3P [cytoplasm]. GLYCEROL 3P pc, no gene assigned.
- GLYCEROL-3P [plastid] <=> GLYCEROL-3P [cytoplasm]. GLYCEROL_3P_pc, no gene assigned.
- Glycolate [plastid] <=> Glycolate [cytoplasm]. GLYCOLLATE_pc, no gene assigned.
- Glycerate [cytoplasm] + Glycolate [plastid] <=> Glycolate [cytoplasm] + Glycerate [plastid]. GLYCERATE_GLYCOLLATE_pc, no gene assigned.
- Glycolate [peroxisome] <=> Glycolate [cytoplasm]. Glycolate_xc, no gene assigned.
- Glycine [mitochondrion] <=> Glycine [cytoplasm]. GLY_mc, no gene assigned.
- H+ [vacuole] + Glycine [cytoplasm] => H+ [cytoplasm] + Glycine [vacuole]. GLY_PROTON_vc, no gene assigned.
- H+ [vacuole] + Glycine [vacuole] => Glycine [cytoplasm] + H+ [cytoplasm]. GLY_PROTON_rev_vc, no gene assigned.
- Glycine [plastid] <=> Glycine [cytoplasm]. GLY_pc, no gene assigned.
- Glycine [peroxisome] <=> Glycine [cytoplasm]. GLY_xc, no gene assigned.
- ATP + Glycine + Gamma-L-Glutamyl-L-Cysteine => H+ + GSH + ADP + Pi in the cytoplasm. Glutathione synthetase, Cytoplasmic (EC 6.3.2.3), no gene assigned.
- GSH [cytoplasm] => GSH [mitochondrion]. Glutathione transporter, no gene assigned.
- Sulfur + GSH <=> S-sulfanylglutathione in the mitochondrion. S-Sulfanylglutathione Anion formation,Mitochondrial, no gene assigned.
- S-sulfinatoglutathione + H2O <=> 3 H+ + GSH + Sulfite in the mitochondrion. Sulfur dioxygenase,Mitochondrial (EC 1.13.11.18), no gene assigned.
- GSH + S-sulfanylglutathione <=> H2S + H+ + OXIDIZED-GLUTATHIONE in the mitochondrion. h2s:gthox,Mitochondrial, no gene assigned.
- Hydrogen Cyanide + L-Cysteine <=> L-3-Cyanoalanine + H+ + H2S in the mitochondrion. Bifunctional L-3-cyanoalanine synthase,Mitochondrial (EC 4.4.1.9), no gene assigned.
- H2S <=> Hydrosulfide + H+ in the mitochondrion. Hydrogen sulfide dissociation,Mitochondrial, no gene assigned.
- Hydrosulfide <=> Sulfide + H+ in the mitochondrion. Sulfide from hydrogen sulfide,Mitochondrial, no gene assigned.
- Hydrosulfide [mitochondrion] => Hydrosulfide ion [cell]. Hydrosulfide ion mitochondrial demand, no gene assigned.
- O-Acetyl-L-serine + H2S <=> H+ + L-Cysteine + Acetate in the mitochondrion. Cysteine synthase,Mitochondrial (EC 2.5.1.47), no gene assigned.
- L-Cysteine [mitochondrion] <=> L-Cysteine [cytoplasm]. CYS_mc, no gene assigned.
- L-Cysteine [cytoplasm] + H+ [vacuole] => H+ [cytoplasm] + L-Cysteine [vacuole]. CYS_PROTON_vc, no gene assigned.
- L-Cysteine [vacuole] + H+ [vacuole] => L-Cysteine [cytoplasm] + H+ [cytoplasm]. CYS_PROTON_rev_vc, no gene assigned.
- L-Cystathionine + H2O <=> 2-Oxobutanoate + L-Cysteine + NH3 in the cytoplasm. Bifunctional cystathionine gamma-lyase, Cytoplasmic (EC 4.4.1.1), no gene assigned.
- L-Cysteine + Hydrogen Cyanide <=> L-3-Cyanoalanine + H+ + H2S in the cytoplasm. Cysteine synthase,Cytoplasmic (EC 4.4.1.9), no gene assigned.
- H2S [plastid] <=> H2S [cytoplasm]. plastidic HS diffusion, no gene assigned.
- Sulfite + H+ + H2S <=> H2 + Thiosulfate in the cytoplasm. RS_198, no gene assigned.
- trithionate + H2O <=> H+ + Thiosulfate + Sulfate in the cytoplasm. Trithionate thiosulfohydrolase, no gene assigned.
- Hydrogen Cyanide + Thiosulfate => 2 H+ + Sulfite + Thiocyanate in the cytoplasm. Thiosulfate/3-mercaptopyruvate sulfurtransferase 2,Cytoplasmic (EC 2.8.1.1), no gene assigned.
- Thiocyanate + S-ADENOSYLMETHIONINE <=> Methyl thiocyanate + ADENOSYL-HOMO-CYS in the cytoplasm. Thiocyanate methyltransferase 1,Cytoplasmic, no gene assigned.
- Selenocysteine + S-ADENOSYLMETHIONINE <=> Se-Methyl-L-Selenocysteine + H+ + ADENOSYL-HOMO-CYS in the cytoplasm. Probable thiol methyltransferase 2,Cytoplasmic (EC 2.1.1.9), no gene assigned.
- Iodide ion + S-ADENOSYLMETHIONINE <=> Methyl iodide + ADENOSYL-HOMO-CYS in the cytoplasm. Methyl halide transferase,Cytoplasmic (EC 2.1.1.165), no gene assigned.
- Bromide ion + S-ADENOSYLMETHIONINE <=> Methyl bromide + ADENOSYL-HOMO-CYS in the cytoplasm. Methyl halide transferase,Cytoplasmic (EC 2.1.1.165), no gene assigned.
- Chloride + S-ADENOSYLMETHIONINE <=> Methyl chloride + ADENOSYL-HOMO-CYS in the cytoplasm. Methyl halide transferase,Cytoplasmic (EC 2.1.1.165), no gene assigned.
- H+ + Sulfite <=> Bisulfite in the cytoplasm. so3 reaction, no gene assigned.
- sulfur dioxide + H2O <=> Bisulfite + H+ in the cytoplasm. hydrated sulfur dioxide, no gene assigned.
- Sulfite [cytoplasm] => Sulfite [cell]. Sulfite cytosolic demand, no gene assigned.
- H2O + Thiosulfate => H+ + Sulfate + H2S in the cytoplasm. Spontaneous reaction, no gene assigned.
- H2S [cytoplasm] => Hydrogen Sulfide [cell]. Hydrogen sulfide cytosolic demand, no gene assigned.
- Sulfate [plastid] <=> Sulfate [cytoplasm]. SO4_pc, no gene assigned.
- H+ + Sulfate + ATP <=> APS + PPi in the cytoplasm. ATP sulfurylase,Cytoplasmic (EC 2.7.7.4), no gene assigned.
- H2S [mitochondrion] => Hydrogen Sulfide [cell]. Hydrogen sulfide mitochondrial demand, no gene assigned.
- 13(S)-HpOTre + 2 GSH => 13(S)-HOTrE(α) + H2O + OXIDIZED-GLUTATHIONE in the mitochondrion. Phospholipid hydroperoxide glutathione peroxidase 1, chloroplastic (EC 1.11.1.12), no gene assigned.
- 9(S)-HpOTre + 2 GSH => (+/-)9-HOTE + H2O + OXIDIZED-GLUTATHIONE in the mitochondrion. Phospholipid hydroperoxide glutathione peroxidase 1, chloroplastic (EC 1.11.1.12), no gene assigned.
- (9S)-HPODE + 2 GSH => 9(S)-HODE + H2O + OXIDIZED-GLUTATHIONE in the mitochondrion. Phospholipid hydroperoxide glutathione peroxidase 1, chloroplastic (EC 1.11.1.12), no gene assigned.
- (13S)-HPODE + 2 GSH => 13(S)-HODE + H2O + OXIDIZED-GLUTATHIONE in the mitochondrion. Phospholipid hydroperoxide glutathione peroxidase 1, chloroplastic (EC 1.11.1.12), no gene assigned.
- HYDROGEN-PEROXIDE + 2 GSH => 2 H2O + OXIDIZED-GLUTATHIONE in the mitochondrion. Glutathione Peroxidase,Mitochondrial (EC 1.11.1.9), no gene assigned. Closed in the default model.
- Sulfite [mitochondrion] => Sulfite [cell]. Sulfite mitochondrial demand, no gene assigned.
- GSH => 5-Oxoprolinate + L-Cysteinylglycine in the cytoplasm. Gamma-glutamylcyclotransferase 2-2,Cytoplasmic (EC 4.3.2.7), no gene assigned. Closed in the default model.
- 2 H2O + ATP + 5-Oxoprolinate => H+ + L-Glutamate + ADP + Pi in the cytoplasm. 5-oxoprolinase,Cytoplasmic (EC 3.5.2.9), no gene assigned. Closed in the default model.
- H2O + L-Cysteinylglycine => L-Cysteine + Glycine in the cytoplasm. Cytosolic nonspecific dipeptidase,Cytoplasmic (EC 3.4.13.18), no gene assigned.
- Nitrosyl hydride + GSH => S-(hydroxysulfenamide)glutathione in the cytoplasm. S-(hydroxysulfenamide)glutathione formation, no gene assigned.
- S-(hydroxysulfenamide)glutathione + GSH => OXIDIZED-GLUTATHIONE + Hydroxylamine in the cytoplasm. GSNHOH reaction, no gene assigned.
- H+ + NADPH + OXIDIZED-GLUTATHIONE => NADP + 2 GSH in the cytoplasm. Glutathione Oxidoreductase,Cytosolic (EC 1.8.1.7), no gene assigned.
- Methylglyoxal + GSH => (R)-S-Lactoylglutathionate in the cytoplasm. Glutathione oxidase,Cytoplasmic (EC 4.4.1.5), no gene assigned.
- H2O + (R)-S-Lactoylglutathionate => (R)-Lactate + H+ + GSH in the cytoplasm. S-2-hydroxylacylglutathione hydrolase,Cytoplasmic (EC 3.1.2.6), no gene assigned.
- HYDROGEN-PEROXIDE + 2 GSH => 2 H2O + OXIDIZED-GLUTATHIONE in the cytoplasm. Glutathione Peroxidase,Cytosolic (EC 1.11.1.9), no gene assigned.
- 2 GSH + L-DEHYDRO-ASCORBATE => L-Ascorbate + OXIDIZED-GLUTATHIONE in the cytoplasm. Dehydroascorbate reductase,cytosolic (EC 1.8.5.1), no gene assigned. Closed in the default model.
- L-Ascorbate [cytoplasm] => L-Ascorbate [plastid]. ASCORBATE transporter, no gene assigned.
- H+ + SUPER-OXIDE + L-Ascorbate => HYDROGEN-PEROXIDE + monodehydroascorbate radical in the plastid. o2s:ascb,Chloroplastic, no gene assigned. Closed in the default model.
- HYDROGEN-PEROXIDE + OXYGEN-MOLECULE => 2 H+ + 2 SUPER-OXIDE in the plastid. h2o2:o2,Chloroplastic, no gene assigned. Closed in the default model.
- Nitric oxide + SUPER-OXIDE => Peroxynitrite in the plastid. no:o2s,Chloroplastic, no gene assigned.
- Peroxynitrite [plastid] => Peroxynitrite [cell]. Peroxynitrite plastid demand, no gene assigned.
- SUPER-OXIDE + Cu2+ => OXYGEN-MOLECULE + Cu+ in the plastid. cu2:o2s,Chloroplastic, no gene assigned. Closed in the default model.